One subsystem of Lactobacillus malefermentans DSM 5705 = KCTC 3548 (Tjmoutinho/Lactobacillus), a genome-scale metabolic model of Secundilactobacillus malefermentans DSM 5705 = KCTC 3548: 7 reactions and 6 genes.
The model file names no subsystems; reactions are grouped by the subsystem or pathway that their identifiers have in BiGG, VMH, KEGG or MetaCyc, so a group may be only a fragment of its pathway.

- H2O + NAD + 3-Methylsalicylaldehyde ⇌ NADH + 2 H+ + 3-Methylsalicylate in the cytosol. rxn04723 (EC 1.2.1.-), encoded by 1122149_._3_._peg_._943.
- NAD + (2-Naphthyl)methanol ⇌ NADH + H+ + 2-Naphthaldehyde in the cytosol. (2-naphthyl)methanol:NAD+ oxidoreductase (EC 1.1.1.1), encoded by 1122149_._3_._peg_._1413 or 1122149_._3_._peg_._307 or 1122149_._3_._peg_._511 or 1122149_._3_._peg_._520 or 1122149_._3_._peg_._802.
- H2O + NAD + 2-Naphthaldehyde ⇌ NADH + 2 H+ + 2-Naphthoic acid in the cytosol. rxn04737 (EC 1.2.1.-), encoded by 1122149_._3_._peg_._943.
- H2O + NAD + Salicylaldehyde ⇌ NADH + 2 H+ + SALC in the cytosol. salicylaldehyde:NAD+ oxidoreductase (EC 1.2.1.-, 1.2.1.65), encoded by 1122149_._3_._peg_._943.
- NAD + 1-Naphthalenemethanol ⇌ NADH + H+ + 1-Naphthaldehyde in the cytosol. 1-hydroxymethylnaphthalene:NAD+ oxidoreductase (EC 1.1.1.1), encoded by 1122149_._3_._peg_._1413 or 1122149_._3_._peg_._307 or 1122149_._3_._peg_._511 or 1122149_._3_._peg_._520 or 1122149_._3_._peg_._802.
- H2O + NAD + 1-Naphthaldehyde ⇌ NADH + 2 H+ + 1-Naphthoic acid in the cytosol. rxn04727 (EC 1.2.1.-), encoded by 1122149_._3_._peg_._943.
- H2O + NAD + 4-Hydroxymethylsalicylaldehyde ⇌ NADH + 2 H+ + 4-Hydroxymethylsalicylate in the cytosol. rxn04744 (EC 1.2.1.-), encoded by 1122149_._3_._peg_._943.

Subsystem: Naphthalene degradation